Pathway: Metabolic pathways - Oryza glaberrima (African rice) (part 5 of 13)
KEGG pathway ogl01100
Organism: Oryza glaberrima (African rice) (Eukaryotes > Plants > Monocots > Grass family)
The steps and any description are KEGG's general ones. This genome's genes are matched to them by orthology.
Only part of this genome's gene assignments is listed here.

## Biotin biosynthesis, pimeloyl-ACP/CoA => biotin (module M00123, complete in this genome)
3) 8-Amino-7-oxononanoate <=> 7,8-Diaminononanoate. S-Adenosyl-L-methionine + 8-Amino-7-oxononanoate <=> S-Adenosyl-4-methylthio-2-oxobutanoate + 7,8-Diaminononanoate (R03231, EC 2.6.1.62). Catalysed by bifunctional dethiobiotin synthetase / spermidine---8-amino-7-oxononanoate transaminase: 127782758.
4) 7,8-Diaminononanoate <=> Dethiobiotin. ATP + 7,8-Diaminononanoate + CO2 <=> ADP + Orthophosphate + Dethiobiotin (R03182, EC 6.3.3.3). Catalysed by bifunctional dethiobiotin synthetase / spermidine---8-amino-7-oxononanoate transaminase: 127782758.
5) Dethiobiotin <=> Biotin. Dethiobiotin + Sulfur donor + 2 S-Adenosyl-L-methionine + 2 e- + 2 H+ <=> Biotin + 2 L-Methionine + 2 5'-Deoxyadenosine (R01078, EC 2.8.1.6). Catalysed by biotin synthase: 127781062.

## Sphingosine biosynthesis (module M00099, complete in this genome)
1) Palmitoyl-CoA <=> 3-Dehydrosphinganine. Palmitoyl-CoA + L-Serine <=> 3-Dehydrosphinganine + CoA + CO2 (R01281, EC 2.3.1.50). Catalysed by serine palmitoyltransferase: 127755348, 127756857, 127756866, 127759929, 127763338, 127768618, 127785722.
2) 3-Dehydrosphinganine <=> Sphinganine. Sphinganine + NADP+ <=> 3-Dehydrosphinganine + NADPH + H+ (R02978, EC 1.1.1.102). Catalysed by 3-dehydrosphinganine reductase: 127762776.
3) Sphinganine <=> Dihydroceramide. Acyl-CoA + Sphinganine <=> CoA + Dihydroceramide (R06517, EC 2.3.1.291). Catalysed by ceramide synthase: 127765041.
4) Dihydroceramide <=> N-Acylsphingosine. Dihydroceramide + 2 Ferrocytochrome b5 + Oxygen + 2 H+ <=> N-Acylsphingosine + 2 Ferricytochrome b5 + 2 H2O (R06519, EC 1.14.19.17). Catalysed by sphingolipid 4-desaturase/C4-monooxygenase: 127761225.
5) N-Acylsphingosine <=> Sphingosine. N-Acylsphingosine + H2O <=> Fatty acid + Sphingosine (R01494, EC 3.5.1.23). Catalysed by neutral ceramidase: 127777869.

## N-glycan precursor trimming (module M00073, complete in this genome)
1) (Glc)3 (GlcNAc)2 (Man)9 (Asn)1 <=> (Glc)2 (GlcNAc)2 (Man)9 (Asn)1. H2O + G00009 <=> beta-D-Glucose + G00171 (R05979, EC 3.2.1.106). Catalysed by mannosyl-oligosaccharide glucosidase: 127775522.
2) (Glc)2 (GlcNAc)2 (Man)9 (Asn)1 <=> (Glc)1 (GlcNAc)2 (Man)9 (Asn)1. H2O + G00171 <=> D-Glucose + G00010 (R05980, EC 3.2.1.207). Catalysed by mannosyl-oligosaccharide alpha-1,3-glucosidase: 127765450.
3) (Glc)1 (GlcNAc)2 (Man)9 (Asn)1 <=> (GlcNAc)2 (Man)9 (Asn)1. H2O + G00010 <=> D-Glucose + G00011 (R05981, EC 3.2.1.207). Catalysed by mannosyl-oligosaccharide alpha-1,3-glucosidase: 127765450.
4) (GlcNAc)2 (Man)9 (Asn)1 <=> (GlcNAc)2 (Man)8 (Asn)1. H2O + G00011 <=> D-Mannose + G10694 (R06722, EC 3.2.1.209). Catalysed by endoplasmic reticulum Man9GlcNAc2 1,2-alpha-mannosidase: 127773768.
5) (GlcNAc)2 (Man)8 (Asn)1 <=> (GlcNAc)2 (Man)5 (Asn)1. G10694 + 3 H2O <=> G00012 + 3 D-Mannose (R12479, EC 3.2.1.113). Catalysed by mannosyl-oligosaccharide alpha-1,2-mannosidase: 127771020.

## Glycogen biosynthesis, glucose-1P => glycogen/starch (module M00854, complete in this genome)
1) D-Glucose 1-phosphate <=> UDP-glucose. UTP + D-Glucose 1-phosphate <=> Diphosphate + UDP-glucose (R00289, EC 2.7.7.64, 2.7.7.9). Catalysed by UTP--glucose-1-phosphate uridylyltransferase: 127758561, 127761507, 127784483; UDP-sugar pyrophosphorylase: 127777429; UTP---glucose-1-phosphate uridylyltransferase: 127774848.
2) UDP-glucose <=> Amylose. UDP-glucose + Amylose <=> UDP + Amylose (R00292, EC 2.4.1.242). Catalysed by granule-bound starch synthase: 127775665, 127779190.
3) From the substrate of step 1: D-Glucose 1-phosphate <=> ADP-glucose. ATP + D-Glucose 1-phosphate <=> Diphosphate + ADP-glucose (R00948, EC 2.7.7.27). Catalysed by glucose-1-phosphate adenylyltransferase: 127767087, 127773910, 127779835, 127780467, 127782456, 127785222.
4) ADP-glucose <=> Amylose. ADP-glucose + Amylose <=> ADP + Amylose (R02421, EC 2.4.1.21, 2.4.1.242). Catalysed by starch synthase: 127762969, 127764526, 127770241, 127773300, 127776216, 127776826, 127781782, 127786343; granule-bound starch synthase: 127775665, 127779190.
5) Amylose <=> Starch (R02110, EC 2.4.1.18). Catalysed by 1,4-alpha-glucan branching enzyme: 127763945, 127770397, 127776509, 127777687.

## Molybdenum cofactor biosynthesis, GTP => molybdenum cofactor (module M00880, complete in this genome)
1) GTP <=> (8S)-3',8-Cyclo-7,8-dihydroguanosine 5'-triphosphate. GTP + S-Adenosyl-L-methionine + Reduced acceptor <=> (8S)-3',8-Cyclo-7,8-dihydroguanosine 5'-triphosphate + 5'-Deoxyadenosine + L-Methionine + Acceptor (R09394, EC 4.1.99.22). Catalysed by GTP 3',8-cyclase: 127758179, 127763052.
2) (8S)-3',8-Cyclo-7,8-dihydroguanosine 5'-triphosphate <=> Precursor Z. (8S)-3',8-Cyclo-7,8-dihydroguanosine 5'-triphosphate + H2O <=> Precursor Z + Diphosphate (R11372, EC 4.6.1.17). Catalysed by cyclic pyranopterin monophosphate synthase: 127772051.
3) Precursor Z <=> Molybdopterin. Precursor Z + 2 Thiocarboxy-[sulfur-carrier protein] <=> Molybdopterin + 2 Sulfur-carrier protein (R09395, EC 2.8.1.12). Catalysed by molybdopterin synthase catalytic subunit: 127764033.
4) Molybdopterin <=> Adenylated molybdopterin. ATP + Molybdopterin <=> Diphosphate + Adenylated molybdopterin (R09726, EC 2.7.7.75). Catalysed by gephyrin: 127770422.
5) Adenylated molybdopterin <=> Molybdoenzyme molybdenum cofactor. Adenylated molybdopterin + Molybdate <=> Molybdoenzyme molybdenum cofactor + AMP + H2O (R09735, EC 2.10.1.1). Catalysed by gephyrin: 127770422.

## Adenine ribonucleotide biosynthesis, IMP => ADP,ATP (module M00049, complete in this genome)
1) IMP <=> N6-(1,2-Dicarboxyethyl)-AMP. GTP + IMP + L-Aspartate <=> GDP + Orthophosphate + N6-(1,2-Dicarboxyethyl)-AMP (R01135, EC 6.3.4.4). Catalysed by adenylosuccinate synthase: 127766078, 127768816.
2) N6-(1,2-Dicarboxyethyl)-AMP <=> AMP. N6-(1,2-Dicarboxyethyl)-AMP <=> Fumarate + AMP (R01083, EC 4.3.2.2). Catalysed by adenylosuccinate lyase: 127768921.
3) AMP <=> ADP. ATP + AMP <=> 2 ADP (R00127, EC 2.7.4.3). Catalysed by adenylate kinase: 127754234, 127756438, 127765673, 127769504, 127782120, 127782216, 127783383; adenylate kinase: 127778292.
4) ADP <=> ATP. ATP + NDP <=> ADP + Nucleoside triphosphate (R00331, EC 2.7.4.6). Catalysed by nucleoside-diphosphate kinase: 127752911, 127758002, 127779691.

## Abscisic acid biosynthesis, plants, 9'-cis-neoxanthin/9-cis-violaxanthin => abscisic acid (module M00372, complete in this genome)
1) 9'-cis-Neoxanthin <=> Xanthoxin. 9'-cis-Neoxanthin + Oxygen <=> Xanthoxin + C25-Allenic-apo-aldehyde (R06952, EC 1.13.11.51). Catalysed by 9-cis-epoxycarotenoid dioxygenase: 127756700, 127756784, 127757676, 127762856, 127765148, 127778892.
2) New starting compound: 9-cis-Violaxanthin <=> Xanthoxin. 9-cis-Violaxanthin + Oxygen <=> Xanthoxin + C25-Epoxy-apo-aldehyde (R06953, EC 1.13.11.51). Catalysed by 9-cis-epoxycarotenoid dioxygenase: 127756700, 127756784, 127757676, 127762856, 127765148, 127778892.
3) Xanthoxin <=> Abscisic aldehyde. Xanthoxin + NAD+ <=> Abscisic aldehyde + NADH + H+ (R06954, EC 1.1.1.288). Catalysed by xanthoxin dehydrogenase: 127766755.
4) Abscisic aldehyde <=> Abscisate. Abscisic aldehyde + H2O + Oxygen <=> Abscisate + Hydrogen peroxide (R06957, EC 1.2.3.14). Catalysed by abscisic-aldehyde oxidase: 127778799, 127778820.

## C4-dicarboxylic acid cycle, NADP - malic enzyme type (module M00172, complete in this genome)
1) Phosphoenolpyruvate <=> Oxaloacetate. Reaction R00345 (127761861, 127762280, 127781743, 127782455, 127782709, 127784473), as in step 1 of module M00171.
2) Oxaloacetate <=> (S)-Malate. (S)-Malate + NADP+ <=> Oxaloacetate + NADPH + H+ (R00343, EC 1.1.1.82). Catalysed by malate dehydrogenase (NADP+): 127781530.
3) (S)-Malate <=> Pyruvate + CO2. (S)-Malate + NADP+ <=> Pyruvate + CO2 + NADPH + H+ (R00216, EC 1.1.1.40). Catalysed by malate dehydrogenase (oxaloacetate-decarboxylating)(NADP+): 127774987, 127776919, 127777664, 127778863.
4) Pyruvate <=> Phosphoenolpyruvate. Reaction R00206 (127768744, 127773564), as in step 8 of module M00171.

## Glycine cleavage system (module M00621, complete in this genome)
1) Glycine + Lipoylprotein <=> [Protein]-S8-aminomethyldihydrolipoyllysine + CO2 (R03425, EC 1.4.4.2). Catalysed by glycine cleavage system P protein (glycine dehydrogenase): 127776656, 127782533.
2) [Protein]-S8-aminomethyldihydrolipoyllysine + Tetrahydrofolate <=> Dihydrolipoylprotein + 5,10-Methylenetetrahydrofolate + Ammonia (R04125, EC 2.1.2.10). Catalysed by glycine cleavage system T protein (aminomethyltransferase): 127771703.
3) Dihydrolipoylprotein <=> Lipoylprotein. Dihydrolipoylprotein + NAD+ <=> Lipoylprotein + NADH + H+ (R03815, EC 1.8.1.4). Catalysed by dihydrolipoyl dehydrogenase: 127755663, 127774656, 127775052, 127786159.
4) From the substrate of step 2: Glycine + Tetrahydrofolate <=> Ammonia + 5,10-Methylenetetrahydrofolate. Reaction R01221 (127776656, 127782533, 127755663, 127774656, 127775052, 127786159, 127771703, 127762216, 127776228, 127785708), as in step 10 of module M00532.

## Leucine biosynthesis, 2-oxoisovalerate => 2-oxoisocaproate (module M00432, complete in this genome)
1) 3-Methyl-2-oxobutanoic acid + Acetyl-CoA <=> alpha-Isopropylmalate. alpha-Isopropylmalate + CoA <=> Acetyl-CoA + 3-Methyl-2-oxobutanoic acid + H2O (R01213, EC 2.3.3.13). Catalysed by 2-isopropylmalate synthase: 127755489, 127757502.
2) alpha-Isopropylmalate => (2R,3S)-3-Isopropylmalate. alpha-Isopropylmalate <=> 2-Isopropylmaleate + H2O (R03968, EC 4.2.1.33). Catalysed by 3-isopropylmalate/(R)-2-methylmalate dehydratase large subunit: 127764076; 3-isopropylmalate/(R)-2-methylmalate dehydratase small subunit: 127763264. Then: (2R,3S)-3-Isopropylmalate <=> 2-Isopropylmaleate + H2O (R04001, EC 4.2.1.33). Catalysed by 3-isopropylmalate/(R)-2-methylmalate dehydratase large subunit: 127764076; 3-isopropylmalate/(R)-2-methylmalate dehydratase small subunit: 127763264.
3) (2R,3S)-3-Isopropylmalate <=> 4-Methyl-2-oxopentanoate. (2R,3S)-3-Isopropylmalate + NAD+ <=> (2S)-2-Isopropyl-3-oxosuccinate + NADH + H+ (R04426, EC 1.1.1.85). Catalysed by 3-isopropylmalate dehydrogenase: 127768192. Then: 4-Methyl-2-oxopentanoate + CO2 <=> (2S)-2-Isopropyl-3-oxosuccinate (R01652). Non-enzymatic.

## Fatty acid biosynthesis, initiation (module M00082, complete in this genome)
1) Acetyl-CoA <=> Malonyl-CoA. ATP + Acetyl-CoA + HCO3- <=> ADP + Orthophosphate + Malonyl-CoA (R00742, EC 6.4.1.2). Catalysed by acetyl-CoA carboxylase / biotin carboxylase 1: 127773697, 127786244.
2) Malonyl-CoA <=> Malonyl-[acyl-carrier protein]. Malonyl-CoA + Acyl-carrier protein <=> CoA + Malonyl-[acyl-carrier protein] (R01626, EC 2.3.1.39). Catalysed by [acyl-carrier-protein] S-malonyltransferase: 127766096.
3) From the substrate of step 1: Acetyl-CoA <=> Acetyl-[acyl-carrier protein]. Reaction R01624.
4) Acetyl-[acyl-carrier protein] + Malonyl-[acyl-carrier protein] <=> Acetoacetyl-[acp]. Reaction R04355 (127761233, 127767105, 127770664, 127777731, 127779765), as in step 1 of module M00083.
  Alternative to steps 3-4: Acetyl-CoA + Malonyl-[acyl-carrier protein] <=> Acetoacetyl-[acp]. Acetyl-CoA + Malonyl-[acyl-carrier protein] <=> Acetoacetyl-[acp] + CoA + CO2 (R10707, EC 2.3.1.180). Catalysed by 3-oxoacyl-[acyl-carrier-protein] synthase III: 127771584.

## Triacylglycerol biosynthesis (module M00089, complete in this genome)
1) sn-Glycerol 3-phosphate <=> 1-Acyl-sn-glycerol 3-phosphate. sn-Glycerol 3-phosphate + Acyl-CoA <=> 1-Acyl-sn-glycerol 3-phosphate + CoA (R00851, EC 2.3.1.15). Catalysed by glycerol-3-phosphate O-acyltransferase: 127752804; glycerol-3-phosphate O-acyltransferase 3/4: 127779752; glycerol-3-phosphate acyltransferase: 127753465, 127754006, 127757295, 127760107, 127760304, 127760444, 127760752, 127763275, 127766799, 127773007, 127774453, 127774527, 127777226, 127783287.
2) 1-Acyl-sn-glycerol 3-phosphate <=> Phosphatidate. Phosphatidate + CoA <=> 1-Acyl-sn-glycerol 3-phosphate + Acyl-CoA (R02241, EC 2.3.1.51). Catalysed by 1-acyl-sn-glycerol-3-phosphate acyltransferase: 127753444; lysocardiolipin and lysophospholipid acyltransferase: 127759915, 127772907; lysophospholipid acyltransferase: 127763016; lysophosphatidic acid acyltransferase / lysophosphatidylinositol acyltransferase: 127754941; TAG lipase / steryl ester hydrolase / phospholipase A2 / LPA acyltransferase: 127766754, 127783538.
3) Phosphatidate <=> 1,2-Diacyl-sn-glycerol. Phosphatidate + H2O <=> 1,2-Diacyl-sn-glycerol + Orthophosphate (R02239, EC 3.1.3.4). Catalysed by phosphatidate phosphatase LPIN: 127754383, 127773482.
4) 1,2-Diacyl-sn-glycerol <=> Triacylglycerol. Triacylglycerol + CoA <=> 1,2-Diacyl-sn-glycerol + Acyl-CoA (R02251, EC 2.3.1.20). Catalysed by diacylglycerol O-acyltransferase 1: 127774148, 127777509; diacylglycerol O-acyltransferase 2, plant: 127762983, 127775590; diacylglycerol O-acyltransferase 3, plant: 127773283; diacylglycerol/phytol O-acyltransferase: 127759726, 127784311, 127785541.

## Lipoic acid biosynthesis, plants and bacteria, octanoyl-ACP => dihydrolipoyl-E2/H (module M00881, complete in this genome)
1) Octanoyl-[acp] <=> [Lipoyl-carrier protein E2]-N6-octanoyl-L-lysine. Octanoyl-[acp] + Lipoyl-carrier protein E2 <=> [Lipoyl-carrier protein E2]-N6-octanoyl-L-lysine + Acyl-carrier protein (R12427, EC 2.3.1.181). Catalysed by lipoyl(octanoyl) transferase: 127756482.
2) [Lipoyl-carrier protein E2]-N6-octanoyl-L-lysine <=> Enzyme N6-(dihydrolipoyl)lysine. [Lipoyl-carrier protein E2]-N6-octanoyl-L-lysine + [Fe-S] cluster scaffold protein carrying a [4Fe-4S]2+ cluster + 2 S-Adenosyl-L-methionine + 2 Reduced [2Fe-2S] ferredoxin + 8 H+ <=> Enzyme N6-(dihydrolipoyl)lysine + [Fe-S] cluster scaffold protein + 2 Hydrogen sulfide + 4 Fe2+ + 2 L-Methionine + 2 5'-Deoxyadenosine + 2 Oxidized [2Fe-2S] ferredoxin (R12423, EC 2.8.1.8). Catalysed by lipoyl synthase: 127763862, 127770549, 127772760.
3) From the substrate of step 1: Octanoyl-[acp] <=> [Glycine cleavage system H]-N6-octanoyl-L-lysine. Octanoyl-[acp] + Glycine cleavage system H <=> [Glycine cleavage system H]-N6-octanoyl-L-lysine + Acyl-carrier protein (R12428, EC 2.3.1.181). Catalysed by lipoyl(octanoyl) transferase: 127756482; lipoyl(octanoyl) transferase 2: 127768738.
4) [Glycine cleavage system H]-N6-octanoyl-L-lysine <=> Dihydrolipoylprotein. [Glycine cleavage system H]-N6-octanoyl-L-lysine + [Fe-S] cluster scaffold protein carrying a [4Fe-4S]2+ cluster + 2 S-Adenosyl-L-methionine + 2 Reduced [2Fe-2S] ferredoxin + 8 H+ <=> Dihydrolipoylprotein + [Fe-S] cluster scaffold protein + 2 Hydrogen sulfide + 4 Fe2+ + 2 L-Methionine + 2 5'-Deoxyadenosine + 2 Oxidized [2Fe-2S] ferredoxin (R12424, EC 2.8.1.8). Catalysed by lipoyl synthase: 127763862, 127770549, 127772760.

## UDP-GlcNAc biosynthesis, eukaryotes, Fru-6P => UDP-GlcNAc (module M00892, complete in this genome)
1) D-Fructose 6-phosphate <=> D-Glucosamine 6-phosphate. L-Glutamine + D-Fructose 6-phosphate <=> L-Glutamate + D-Glucosamine 6-phosphate (R00768, EC 2.6.1.16). Catalysed by glutamine---fructose-6-phosphate transaminase (isomerizing): 127754507, 127757238.
2) D-Glucosamine 6-phosphate <=> N-Acetyl-D-glucosamine 6-phosphate. Acetyl-CoA + D-Glucosamine 6-phosphate <=> CoA + N-Acetyl-D-glucosamine 6-phosphate (R02058, EC 2.3.1.4). Catalysed by glucosamine-phosphate N-acetyltransferase: 127763273, 127784095.
3) N-Acetyl-D-glucosamine 6-phosphate <=> N-Acetyl-alpha-D-glucosamine 1-phosphate (R08193, EC 5.4.2.3). Catalysed by phosphoacetylglucosamine mutase: 127778384.
4) N-Acetyl-alpha-D-glucosamine 1-phosphate <=> UDP-N-acetyl-alpha-D-glucosamine. UTP + N-Acetyl-alpha-D-glucosamine 1-phosphate <=> Diphosphate + UDP-N-acetyl-alpha-D-glucosamine (R00416, EC 2.7.7.23). Catalysed by UDP-N-acetylglucosamine/UDP-N-acetylgalactosamine diphosphorylase: 127769954, 127781950.

## Phenylalanine biosynthesis, chorismate => arogenate => phenylalanine (module M00910, complete in this genome)
1) Chorismate <=> Prephenate (R01715, EC 5.4.99.5). Catalysed by chorismate mutase: 127754274, 127757783, 127761415, 127782898.
2) Prephenate <=> L-Arogenate. Oxaloacetate + L-Arogenate <=> L-Aspartate + Prephenate (R01731, EC 2.6.1.78). Catalysed by bifunctional aspartate aminotransferase and glutamate/aspartate-prephenate aminotransferase: 127760981. Alternatively: L-Arogenate + 2-Oxoglutarate <=> Prephenate + L-Glutamate (R07276, EC 2.6.1.79). Catalysed by bifunctional aspartate aminotransferase and glutamate/aspartate-prephenate aminotransferase: 127760981.
3) L-Arogenate <=> L-Phenylalanine. L-Arogenate <=> L-Phenylalanine + H2O + CO2 (R00691, EC 4.2.1.51, 4.2.1.91). Catalysed by arogenate/prephenate dehydratase: 127753516, 127765988, 127769471, 127778876, 127779601, 127783580, 127783582.

## Proline metabolism (module M00972, complete in this genome)
1) L-Ornithine <=> L-Glutamate 5-semialdehyde. L-Ornithine + 2-Oxoglutarate <=> L-Glutamate 5-semialdehyde + L-Glutamate (R00667, EC 2.6.1.13). Catalysed by ornithine--oxo-acid transaminase: 127768149.
2) L-Glutamate 5-semialdehyde <=> (S)-1-Pyrroline-5-carboxylate. L-Glutamate 5-semialdehyde <=> (S)-1-Pyrroline-5-carboxylate + H2O (R03314). Non-enzymatic.
3) (S)-1-Pyrroline-5-carboxylate <=> L-Proline. L-Proline + NAD+ <=> (S)-1-Pyrroline-5-carboxylate + NADH + H+ (R01248, EC 1.5.1.2). Catalysed by pyrroline-5-carboxylate reductase: 127774156. Alternatively: L-Proline + NADP+ <=> (S)-1-Pyrroline-5-carboxylate + NADPH + H+ (R01251, EC 1.5.1.2). Catalysed by pyrroline-5-carboxylate reductase: 127774156.
4) L-Proline <=> (S)-1-Pyrroline-5-carboxylate. L-Proline + Quinone <=> (S)-1-Pyrroline-5-carboxylate + Hydroquinone (R01253, EC 1.5.5.2). Catalysed by proline dehydrogenase: 127785659.

## Thiamine salvage pathway, HMP/HET => TMP (module M00899, complete in this genome)
1) 5-(2-Hydroxyethyl)-4-methylthiazole <=> 4-Methyl-5-(2-phosphooxyethyl)thiazole. ATP + 5-(2-Hydroxyethyl)-4-methylthiazole <=> ADP + 4-Methyl-5-(2-phosphooxyethyl)thiazole (R04448, EC 2.7.1.50). Catalysed by hydroxyethylthiazole kinase: 127760291.
2) New starting compound: 4-Amino-5-hydroxymethyl-2-methylpyrimidine <=> 4-Amino-2-methyl-5-(phosphooxymethyl)pyrimidine. ATP + 4-Amino-5-hydroxymethyl-2-methylpyrimidine <=> ADP + 4-Amino-2-methyl-5-(phosphooxymethyl)pyrimidine (R03471, EC 2.7.1.49). Catalysed by hydroxymethylpyrimidine kinase / phosphomethylpyrimidine kinase / thiamine-phosphate diphosphorylase: 127758225.
3) 4-Amino-2-methyl-5-(phosphooxymethyl)pyrimidine <=> 4-Amino-5-hydroxymethyl-2-methylpyrimidine diphosphate. Reaction R04509 (127758225), as in step 4 of module M00897.
4) 4-Amino-5-hydroxymethyl-2-methylpyrimidine diphosphate + 4-Methyl-5-(2-phosphooxyethyl)thiazole <=> Thiamin monophosphate. 4-Amino-5-hydroxymethyl-2-methylpyrimidine diphosphate + 4-Methyl-5-(2-phosphooxyethyl)thiazole <=> Diphosphate + Thiamin monophosphate (R03223, EC 2.5.1.3). Catalysed by hydroxymethylpyrimidine kinase / phosphomethylpyrimidine kinase / thiamine-phosphate diphosphorylase: 127758225.

## Melatonin biosynthesis, plants, tryptophan => serotonin => melatonin (module M00936, complete in this genome)
1) L-Tryptophan <=> Tryptamine. L-Tryptophan <=> Tryptamine + CO2 (R00685, EC 4.1.1.105, 4.1.1.28). Catalysed by aromatic-L-amino-acid/L-tryptophan decarboxylase: 127753017, 127780496, 127781273, 127782501.
2) Tryptamine <=> Serotonin. Tryptamine + [Reduced NADPH---hemoprotein reductase] + Oxygen <=> Serotonin + [Oxidized NADPH---hemoprotein reductase] + H2O (R12659, EC 1.14.14.186). Catalysed by tryptamine 5-hydroxylase: 127756755.
3) Serotonin <=> N-Acetylserotonin. Acetyl-CoA + Serotonin <=> CoA + N-Acetylserotonin (R02911, EC 2.3.1.87). Catalysed by aralkylamine N-acetyltransferase: 127772585, 127781620.
4) N-Acetylserotonin <=> Melatonin. S-Adenosyl-L-methionine + N-Acetylserotonin <=> S-Adenosyl-L-homocysteine + Melatonin (R03130, EC 2.1.1.4). Catalysed by caffeic acid 3-O-methyltransferase / acetylserotonin O-methyltransferase / flavone 3'-O-methyltransferase: 127782194; acetylserotonin O-methyltransferase, plant: 127752427, 127784151, 127786162.

## Lutein biosynthesis, plants, lycopene => lutein (module M01040, complete in this genome)
1) Lycopene <=> delta-Carotene (R06963, EC 5.5.1.18). Catalysed by lycopene epsilon-cyclase: 127782304.
2) delta-Carotene <=> alpha-Carotene (R06962, EC 5.5.1.19). Catalysed by lycopene beta-cyclase: 127763446.
3) alpha-Carotene <=> Zeinoxanthin. alpha-Carotene + 2 Reduced ferredoxin + H+ + Oxygen <=> Zeinoxanthin + 2 Oxidized ferredoxin + H2O (R07530, EC 1.14.15.24, 1.14.-.-). Catalysed by beta-carotene 3-hydroxylase: 127765569, 127772218, 127786112; beta-ring hydroxylase: 127762697.
4) Zeinoxanthin <=> Lutein. Zeinoxanthin + [Reduced NADPH---hemoprotein reductase] + Oxygen <=> Lutein + [Oxidized NADPH---hemoprotein reductase] + H2O (R07531, EC 1.14.14.158). Catalysed by carotenoid epsilon hydroxylase: 127753455.

## Xanthophyll cycle (module M01046, complete in this genome)
1) Violaxanthin <=> Antheraxanthin. Violaxanthin + Ascorbate <=> Antheraxanthin + Dehydroascorbate + H2O (R07178, EC 1.23.5.1). Catalysed by violaxanthin de-epoxidase: 127770719.
2) Antheraxanthin <=> Zeaxanthin. Antheraxanthin + Ascorbate <=> Zeaxanthin + Dehydroascorbate + H2O (R07179, EC 1.23.5.1). Catalysed by violaxanthin de-epoxidase: 127770719.
3) Zeaxanthin <=> Antheraxanthin. Zeaxanthin + 2 Reduced ferredoxin + 2 H+ + Oxygen <=> Antheraxanthin + 2 Oxidized ferredoxin + H2O (R06946, EC 1.14.15.21). Catalysed by zeaxanthin epoxidase: 127771228.
4) Antheraxanthin <=> Violaxanthin. Antheraxanthin + 2 Reduced ferredoxin + 2 H+ + Oxygen <=> Violaxanthin + 2 Oxidized ferredoxin + H2O (R06947, EC 1.14.15.21). Catalysed by zeaxanthin epoxidase: 127771228.

## Zeaxanthin biosynthesis, lycopene => beta-carotene => zeaxanthin (module M01045, complete in this genome)
1) Lycopene <=> gamma-Carotene (R05341, EC 5.5.1.19). Catalysed by lycopene beta-cyclase: 127763446.
2) gamma-Carotene <=> beta-Carotene (R03824, EC 5.5.1.19). Catalysed by lycopene beta-cyclase: 127763446.
3) beta-Carotene => beta-Cryptoxanthin. beta-Carotene + 2 Reduced ferredoxin + H+ + Oxygen <=> beta-Cryptoxanthin + 2 Oxidized ferredoxin + H2O (R07558, EC 1.14.15.24, 1.14.-.-). Catalysed by beta-carotene 3-hydroxylase: 127765569, 127772218, 127786112; beta-ring hydroxylase: 127762697.
4) beta-Cryptoxanthin => Zeaxanthin. beta-Cryptoxanthin + 2 Reduced ferredoxin + H+ + Oxygen <=> Zeaxanthin + 2 Oxidized ferredoxin + H2O (R07559, EC 1.14.15.24, 1.14.-.-). Catalysed by beta-carotene 3-hydroxylase: 127765569, 127772218, 127786112; beta-ring hydroxylase: 127762697.

## Serine biosynthesis, glycerate-3P => serine (module M00020, complete in this genome)
1) 3-Phospho-D-glycerate <=> 3-Phosphonooxypyruvate. 3-Phospho-D-glycerate + NAD+ <=> 3-Phosphonooxypyruvate + NADH + H+ (R01513, EC 1.1.1.95). Catalysed by D-3-phosphoglycerate dehydrogenase / 2-oxoglutarate reductase: 127770055, 127777578, 127782232.
2) 3-Phosphonooxypyruvate <=> O-Phospho-L-serine. O-Phospho-L-serine + 2-Oxoglutarate <=> 3-Phosphonooxypyruvate + L-Glutamate (R04173, EC 2.6.1.52). Catalysed by phosphoserine aminotransferase: 127766209.
3) O-Phospho-L-serine <=> L-Serine. O-Phospho-L-serine + H2O <=> L-Serine + Orthophosphate (R00582, EC 3.1.3.3). Catalysed by phosphoserine phosphatase: 127753842, 127756567.

## GABA (gamma-Aminobutyrate) shunt (module M00027, complete in this genome)
1) L-Glutamate <=> 4-Aminobutanoate. L-Glutamate <=> 4-Aminobutanoate + CO2 (R00261, EC 4.1.1.15). Catalysed by glutamate decarboxylase: 127765574, 127766948, 127769766, 127772310, 127782222.
2) 4-Aminobutanoate <=> Succinate semialdehyde. 4-Aminobutanoate + Pyruvate <=> Succinate semialdehyde + L-Alanine (R10178, EC 2.6.1.96). Catalysed by 4-aminobutyrate---pyruvate transaminase: 127764098, 127770635, 127770636, 127782883.
3) Succinate semialdehyde <=> Succinate. Succinate semialdehyde + NAD+ + H2O <=> Succinate + NADH + H+ (R00713, EC 1.2.1.24). Catalysed by succinate-semialdehyde dehydrogenase, mitochondrial: 127763406.

## Ethylene biosynthesis, methionine => ethylene (module M00368, complete in this genome)
1) L-Methionine <=> S-Adenosyl-L-methionine. Reaction R00177 (127769534, 127773302, 127776269), as in step 1 of module M00034.
2) S-Adenosyl-L-methionine <=> 1-Aminocyclopropane-1-carboxylate. S-Adenosyl-L-methionine <=> 1-Aminocyclopropane-1-carboxylate + 5'-Methylthioadenosine (R00179, EC 4.4.1.14). Catalysed by 1-aminocyclopropane-1-carboxylate synthase: 127759895, 127765955, 127773115, 127774176; 1-aminocyclopropane-1-carboxylate synthase 1/2/6: 127771288.
3) 1-Aminocyclopropane-1-carboxylate <=> Ethylene. 1-Aminocyclopropane-1-carboxylate + Ascorbate + Oxygen <=> Ethylene + Cyanide ion + Dehydroascorbate + CO2 + 2 H2O (R07214, EC 1.14.17.4). Catalysed by aminocyclopropanecarboxylate oxidase: 127755424, 127761746, 127765043, 127772978, 127772979, 127776586, 127783569, 127785489.

## C10-C20 isoprenoid biosynthesis, bacteria (module M00364, complete in this genome)
1) Dimethylallyl diphosphate + Isopentenyl diphosphate <=> Geranyl diphosphate. Dimethylallyl diphosphate + Isopentenyl diphosphate <=> Diphosphate + Geranyl diphosphate (R01658, EC 2.5.1.1). Catalysed by farnesyl diphosphate synthase: 127754975, 127770431, 127770432, 127773859; geranylgeranyl diphosphate synthase, type II: 127762891, 127768165, 127780828; geranyl diphosphate synthase: 127777573, 127781199.
2) Geranyl diphosphate + Isopentenyl diphosphate <=> trans,trans-Farnesyl diphosphate. Geranyl diphosphate + Isopentenyl diphosphate <=> Diphosphate + trans,trans-Farnesyl diphosphate (R02003, EC 2.5.1.10). Catalysed by farnesyl diphosphate synthase: 127754975, 127770431, 127770432, 127773859; geranylgeranyl diphosphate synthase, type II: 127762891, 127768165, 127780828.
3) trans,trans-Farnesyl diphosphate + Isopentenyl diphosphate <=> Geranylgeranyl diphosphate. trans,trans-Farnesyl diphosphate + Isopentenyl diphosphate <=> Diphosphate + Geranylgeranyl diphosphate (R02061, EC 2.5.1.29). Catalysed by geranylgeranyl diphosphate synthase, type II: 127762891, 127768165, 127780828.

## Inositol phosphate metabolism, Ins(1,3,4)P3 => phytate (module M00132, complete in this genome)
1) 1D-myo-Inositol 1,3,4-trisphosphate <=> 1D-myo-Inositol 1,3,4,6-tetrakisphosphate. ATP + 1D-myo-Inositol 1,3,4-trisphosphate <=> ADP + 1D-myo-Inositol 1,3,4,6-tetrakisphosphate (R03429, EC 2.7.1.159). Catalysed by inositol-1,3,4-trisphosphate 5/6-kinase / inositol-tetrakisphosphate 1-kinase: 127753115, 127762532, 127767562, 127767635, 127786004; inositol-1,3,4-trisphosphate 5/6-kinase: 127783884.
2) 1D-myo-Inositol 1,3,4,6-tetrakisphosphate <=> 1D-myo-Inositol 1,3,4,5,6-pentakisphosphate. ATP + 1D-myo-Inositol 1,3,4,6-tetrakisphosphate <=> ADP + 1D-myo-Inositol 1,3,4,5,6-pentakisphosphate (R03478, EC 2.7.1.140). Catalysed by inositol-polyphosphate multikinase: 127761006.
3) 1D-myo-Inositol 1,3,4,5,6-pentakisphosphate <=> Phytic acid. Phytic acid + ADP <=> 1D-myo-Inositol 1,3,4,5,6-pentakisphosphate + ATP (R05202, EC 2.7.1.158). Catalysed by inositol-pentakisphosphate 2-kinase: 127770424.

## Flavonoid biosynthesis, naringenin => pelargonidin (module M00138, complete in this genome)
1) Naringenin <=> Dihydrokaempferol. Naringenin + 2-Oxoglutarate + Oxygen <=> Dihydrokaempferol + Succinate + CO2 (R02444, EC 1.14.11.9). Catalysed by naringenin 3-dioxygenase: 127770046.
2) Dihydrokaempferol <=> cis-3,4-Leucopelargonidin. cis-3,4-Leucopelargonidin + NADP+ <=> Dihydrokaempferol + NADPH + H+ (R03123, EC 1.1.1.219). Catalysed by bifunctional dihydroflavonol 4-reductase/flavanone 4-reductase: 127771414.
3) cis-3,4-Leucopelargonidin <=> Pelargonidin. cis-3,4-Leucopelargonidin + 2-Oxoglutarate + Oxygen <=> Pelargonidin + Succinate + CO2 + 2 H2O (R04276, EC 1.14.20.4). Catalysed by anthocyanidin synthase: 127771278, 127775491.

## Proline biosynthesis, glutamate => proline (module M00015, complete in this genome)
1) L-Glutamate <=> L-Glutamyl 5-phosphate. ATP + L-Glutamate <=> ADP + L-Glutamyl 5-phosphate (R00239, EC 2.7.2.11). Catalysed by delta-1-pyrroline-5-carboxylate synthetase: 127772899, 127775818.
2) L-Glutamyl 5-phosphate <=> L-Glutamate 5-semialdehyde. L-Glutamate 5-semialdehyde + Orthophosphate + NADP+ <=> L-Glutamyl 5-phosphate + NADPH + H+ (R03313, EC 1.2.1.41). Catalysed by delta-1-pyrroline-5-carboxylate synthetase: 127772899, 127775818.
3) L-Glutamate 5-semialdehyde <=> (S)-1-Pyrroline-5-carboxylate. L-Glutamate 5-semialdehyde <=> (S)-1-Pyrroline-5-carboxylate + H2O (R03314). Non-enzymatic.
4) (S)-1-Pyrroline-5-carboxylate <=> L-Proline. Reaction R01251 (127774156), as in step 3 of module M00972.

## Acylglycerol degradation (module M00098, complete in this genome)
1) Triacylglycerol <=> 1,2-Diacyl-sn-glycerol. Triacylglycerol + H2O <=> 1,2-Diacyl-sn-glycerol + Fatty acid (R02250, EC 3.1.1.3). Catalysed by TAG lipase / steryl ester hydrolase / phospholipase A2 / LPA acyltransferase: 127766754, 127783538.
2) 1,2-Diacyl-sn-glycerol <=> 1-Acylglycerol. 1,2-Diacyl-sn-glycerol + H2O <=> 1-Acylglycerol + Fatty acid (R02687, EC 3.1.1.3). Catalysed by TAG lipase / steryl ester hydrolase / phospholipase A2 / LPA acyltransferase: 127766754, 127783538.
3) 1-Acylglycerol <=> Glycerol. 1-Acylglycerol + H2O <=> Glycerol + Fatty acid (R01351, EC 3.1.1.23). Catalysed by acylglycerol lipase: 127769050, 127771022, 127780583, 127785356.

## Betaine biosynthesis, choline => betaine (module M00555, complete in this genome)
1) Choline <=> Betaine aldehyde. Choline + Oxygen + 2 Reduced ferredoxin + 2 H+ <=> Betaine aldehyde + 2 H2O + 2 Oxidized ferredoxin (R07409, EC 1.14.15.7). Catalysed by choline monooxygenase: 127775396.
2) Betaine aldehyde <=> Betaine. Betaine aldehyde + NAD+ + H2O <=> Betaine + NADH + 2 H+ (R02565, EC 1.2.1.8). Catalysed by betaine-aldehyde dehydrogenase: 127771389, 127781726; aldehyde dehydrogenase family 7 member A1: 127784183. Alternatively: Betaine aldehyde + NADP+ + H2O <=> Betaine + NADPH + 2 H+ (R02566, EC 1.2.1.8). Catalysed by betaine-aldehyde dehydrogenase: 127771389, 127781726; aldehyde dehydrogenase family 7 member A1: 127784183.

## Assimilatory nitrate reduction, nitrate => ammonia (module M00531, complete in this genome)
1) Nitrate <=> Nitrite. Nitrite + NAD+ + H2O <=> Nitrate + NADH + H+ (R00794, EC 1.7.1.1, 1.7.1.2). Catalysed by nitrate reductase (NAD(P)H): 127761523, 127782425, 127782574. Alternatively: Nitrite + NADP+ + H2O <=> Nitrate + NADPH + H+ (R00796, EC 1.7.1.2, 1.7.1.3). Catalysed by nitrate reductase (NAD(P)H): 127761523, 127782425, 127782574.
2) Nitrite <=> Ammonia. Ammonia + 2 H2O + 6 Oxidized ferredoxin <=> Nitrite + 6 Reduced ferredoxin + 6 H+ (R00790, EC 1.7.7.1). Catalysed by ferredoxin-nitrite reductase: 127779094.

## Pectin degradation (module M00081, complete in this genome)
1) Pectin <=> Pectate. Pectin + n H2O <=> n Methanol + Pectate (R02362, EC 3.1.1.11). Catalysed by pectinesterase: 127754520, 127754521, 127754654, 127755254, 127755291, 127755350, 127756938, 127760010, 127760418, 127765948, 127767012, 127768297, 127770067, 127772869, 127773013, 127773810, 127777973, 127778793, 127778982, 127779121, 127781494, 127782542, 127783834, 127783836, 127786433.
2) Pectate <=> Digalacturonate. Pectate + H2O <=> Digalacturonate + Pectate (R02360, EC 3.2.1.15). Catalysed by polygalacturonase: 127753283, 127753896, 127755571, 127755937, 127766213, 127768547, 127778909, 127779333, 127779334, 127780659.
3) Digalacturonate <=> D-Galacturonate. Digalacturonate + H2O <=> 2 D-Galacturonate (R07413, EC 3.2.1.67). Catalysed by galacturan 1,4-alpha-galacturonidase: 127757967, 127762355, 127775771, 127776023, 127776029, 127776980, 127777891, 127782724, 127784116.
